Lactobacillus lindneri DSM 20690 = JCM 11027 (Tjmoutinho/Lactobacillus): Retinol metabolism
Organism: Fructilactobacillus lindneri DSM 20690 = JCM 11027
4 reactions and 5 genes.
The model file names no subsystems; reactions are grouped by the subsystem or pathway that their identifiers have in BiGG, VMH, KEGG or MetaCyc, so a group may be only a fragment of its pathway.

1. Palmitoyl-CoA:retinol O-acyltransferase, EC 2.3.1.76
   Palmitoyl-CoA + Retinol <-> CoA + Retinol palmitate  (cytosol)
   Genes: 1122148_._5_._peg_._867

2. Acyl-CoA:retinol O-acyltransferase, EC 2.3.1.76
   Retinol + Acyl-CoA <-> CoA + H+ + Retinyl ester  (cytosol)
   Genes: 1122148_._5_._peg_._867

3. Retinol:NAD+ oxidoreductase, EC 1.1.1.1, 1.1.1.105
   NAD + Retinol <-> NADH + H+ + Retinal  (cytosol)
   Genes: 1122148_._5_._peg_._143 or 1122148_._5_._peg_._144 or 1122148_._5_._peg_._145 or 1122148_._5_._peg_._349

4. Palmitoyl-CoA:retinol O-acyltransferase, EC 2.3.1.76
   Palmitoyl-CoA + 11-cis-Retinol <-> CoA + 11-cis-Retinyl palmitate  (cytosol)
   Genes: 1122148_._5_._peg_._867